Pantoea.dispersa_11_model (LanCong07/maize): genome-scale metabolic model of Pantoea dispersa
File Pantoea.dispersa_11_model.json in the GitHub repository LanCong07/maize.

The model has 320 reactions, 298 metabolites and 17 genes. Metabolites by compartment: cytosol 184, extracellular space 76, periplasm 38.
The model file names no subsystems; reactions are grouped by the subsystem or pathway that their identifiers have in BiGG, VMH, KEGG or MetaCyc, so a group may be only a fragment of its pathway.

Subsystems (reactions, genes):
- Reactions with no subsystem: 72, 0
- Transport: 36, 0
- Cofactor and Prosthetic Group Biosynthesis: 20, 2
- Transport, Outer Membrane Porin: 15, 0
- Murein Recycling: 13, 0
- Transport, extracellular: 11, 0
- Nucleotide Salvage Pathway: 10, 1
- Transport, Inner Membrane: 8, 1
- Oxidative Phosphorylation: 8, 2
- Transport, Outer Membrane: 8, 1
- Murein Biosynthesis: 8, 1
- Inorganic Ion Transport and Metabolism: 7, 3
- Aromatic Compounds Degradation, Nicotinic acid pathway: 6, 1
- Cell Envelope Biosynthesis: 6, 0
- Pentose phosphate pathway: 6, 0
- Citric Acid Cycle: 5, 1
- Transport of unknown mechanism: 5, 0
- Purine and Pyrimidine Biosynthesis: 5, 1
- PHAs Metabolism: 4, 0
- Arginine and proline metabolism: 4, 2
- Methionine Metabolism: 4, 1
- Cofactor and Prosthetic Group Metabolism: 4, 0
- Folate Metabolism: 4, 1
- Alternate Carbon Metabolism: 3, 1
- Amino Acid Metabolism: 3, 0
- Sterol Biosynthesis: 3, 0
- ATP-driven transport: 3, 0
- Fatty Acid Metabolism: 2, 1
- Pyruvate metabolism: 2, 0
- Alanine and Aspartate Metabolism: 2, 0
- Purine metabolism: 2, 0
- Amino acids and related molecules: 2, 0
- Aromatic Compound degradation: 2, 0
- Nucleotide Metabolism: 2, 0
- Exchange and demand reactions: 2, 0
- Pyrimidine metabolism: 2, 1
- Nucleotides: 1, 0
- Glycolysis / Gluconeogenesis: 1, 0
- Iron uptake and metabolism: 1, 0
- Glycine and Serine Metabolism: 1, 0
- Butanoate metabolism: 1, 0
- Transport, solvent extrusion: 1, 0
- Terpenoid backbone biosynthesis: 1, 0
- Lipid Metabolism: 1, 0
- Oxidoreduction of electron transfer metabolites: 1, 0
- Nicotinate and nicotinamide metabolism: 1, 0
- Glycolysis: 1, 0
- CoA Biosynthesis: 1, 0
- Purine metabolism (De novo): 1, 0
- Glycerophospholipid metabolism: 1, 0
- Phosphate and sulfur: 1, 0
- Folate biosynthesis: 1, 0
- Thiamine metabolism: 1, 0
- PEP-dependent transporter: 1, 0
- Aminosugar metabolism: 1, 0
- Amino sugar and nucleotide sugar metabolism: 1, 0
- Biomass and maintenance functions: 1, 0

Biomass reaction Biomass reaction: 0.000223 10-Formyltetrahydrofolate + 0.513689 L-Alanine + 0.000223 S-Adenosyl-L-methionine + 0.295792 L-Arginine + 0.241055 L-Asparagine + 0.241055 L-Aspartate + 54.1248 ATP + 0.005205 Calcium + 0.005205 Chloride + 0.000576 Coenzyme A + 0.0001 Co2+ + 0.133508 CTP + 0.000709 Copper + 0.09158 L-Cysteine + 0.026166 DATP + 0.027017 DCTP + 0.027017 DGTP + 0.026166 DTTP + 0.000223 Flavin adenine dinucleotide oxidized + 0.006715 Fe2+ + 0.007808 Iron (Fe3+) + 0.26316 L-Glutamine + 0.26316 L-Glutamate + 0.612638 Glycine + 0.215096 GTP + 48.6015 H2O + 0.094738 L-Histidine + 0.290529 L-Isoleucine + 0.195193 Potassium + 0.450531 L-Leucine + 0.343161 L-Lysine + 0.153686 L-Methionine + 0.008675 Magnesium + 0.000223 5,10-Methylenetetrahydrofolate + 0.000691 Manganese + 0.0001 Menaquinol 8 + 0.001831 Nicotinamide adenine dinucleotide + 0.000447 Nicotinamide adenine dinucleotide phosphate + 0.185265 L-Phenylalanine + 0.221055 L-Proline + 0.000223 Pyridoxal 5'-phosphate + 0.000223 Riboflavin C17H20N4O6 + 0.215792 L-Serine + 0.004338 Sulfate + 0.000223 5,6,7,8-Tetrahydrofolate + 0.000223 Thiamine diphosphate + 0.253687 L-Threonine + 0.056843 L-Tryptophan + 0.137896 L-Tyrosine + 0.1 Undecaprenyl-diphospho-N-acetylmuramoyl-(N-acetylglucosamine)-L-ala-D-glu-meso-2,6-diaminopimeloyl-D-ala-D-ala + 0.144104 UTP + 0.423162 L-Valine + 0.000341 Zinc => 53.95 ADP + 53.95 H+ + 53.9457 Phosphate + 0.773903 Diphosphate